Cofactor and Prosthetic Group Biosynthesis in Escherichia coli str. K-12 substr. MG1655 (part 2 of 2)
Subsystem of edd-s34l373t13-poxB-2N (JBEI/edd), a genome-scale metabolic model of Escherichia coli str. K-12 substr. MG1655. It holds 219 reactions and 179 genes.

105. uroporphyrinogen decarboxylase (uroporphyrinogen III) (UPPDC1), EC 4.1.1.37
   4 H+ + Uroporphyrinogen III → 4 CO2 + Coproporphyrinogen III  (cytoplasm)
   Genes: hemE [b3997]

106. coproporphyrinogen oxidase (O2 required) (CPPPGO), EC 1.3.3.3
   Coproporphyrinogen III + 2 H+ + O2 → 2 CO2 + 2 H2O + Protoporphyrinogen IX  (cytoplasm)
   Genes: hemF [b2436]

107. protoporphyrinogen oxidase (aerobic) (PPPGO), EC 1.3.3.4
   1.5 O2 + Protoporphyrinogen IX → 3 H2O + Protoporphyrin  (cytoplasm)
   Genes: hemG [b3850]

108. protoporphyrinogen oxidase (anaerobic) (PPPGO3), EC 1.3.3.4
   3 Fumarate + Protoporphyrinogen IX → Protoporphyrin + 3 Succinate  (cytoplasm)
   Genes: hemG [b3850]

109. Oxygen Independent coproporphyrinogen-III oxidase (CPPPGO2), EC 1.3.98.3, 1.3.99.22
   2 S-Adenosyl-L-methionine + Coproporphyrinogen III → 2 CO2 + 2 5'-Deoxyadenosine + 2 L-Methionine + Protoporphyrinogen IX  (cytoplasm)
   Genes: hemN [b3867]

110. O-Phospho-4-hydroxy-L-threonine:2-oxoglutarate aminotransferase (OHPBAT), EC 2.6.1.52
   L-Glutamate + 2-Oxo-3-hydroxy-4-phosphobutanoate ⇌ 2-Oxoglutarate + O-Phospho-4-hydroxy-L-threonine  (cytoplasm)
   Genes: serC [b0907]

111. 2-succinyl-5-enolpyruvyl-6-hydroxy-3-cyclohexene-1-carboxylate synthase (SEPHCHCS), EC 2.2.1.9
   2-Oxoglutarate + H+ + Isochorismate → 2-succinyl-5-enolpyruvyl-6-hydroxy-3-cyclohexene-1-carboxylate + CO2  (cytoplasm)
   Genes: menD [b2264]

112. 2-succinyl-6-hydroxy-2,4-cyclohexadiene 1-carboxylate synthase (SHCHCS3), EC 4.2.99.20
   2-succinyl-5-enolpyruvyl-6-hydroxy-3-cyclohexene-1-carboxylate → 2-Succinyl-6-hydroxy-2,4-cyclohexadiene-1-carboxylate + Pyruvate  (cytoplasm)
   Genes: menH [b2263]

113. O-succinylbenzoate-CoA synthase (SUCBZS), EC 4.2.1.113
   2-Succinyl-6-hydroxy-2,4-cyclohexadiene-1-carboxylate → H2O + o-Succinylbenzoate  (cytoplasm)
   Genes: menC [b2261]

114. o-succinylbenzoate-CoA ligase (SUCBZL), EC 6.2.1.26
   ATP + CoA + o-Succinylbenzoate → AMP + Diphosphate + O-Succinylbenzoyl-CoA  (cytoplasm)
   Genes: menE [b2260]

115. 1,4-dihydroxy-2-napthoyl-CoA synthase (DHNCOAS)
   H+ + O-Succinylbenzoyl-CoA → 1,4-dihydroxy-2-napthoyl-CoA + H2O  (cytoplasm)
   Genes: menB [b2262]

116. 1,4-dihydroxy-2-napthoyl-CoA thioesterase (DHNCOAT)
   1,4-dihydroxy-2-napthoyl-CoA + H2O → CoA + 1,4-Dihydroxy-2-naphthoate + H+  (cytoplasm)
   Genes: ybgC [b0736]

117. 4-Hydroxy-L-threonine synthase (4HTHRS), EC 4.2.3, 4.2.3.1
   H2O + O-Phospho-4-hydroxy-L-threonine → 4-Hydroxy-L-threonine + Phosphate  (cytoplasm)
   Genes: thrC [b0004]

118. 4-amino-2-methyl-5-phosphomethylpyrimidine synthetase (AMPMS2)
   5-amino-1-(5-phospho-D-ribosyl)imidazole + H2O + NAD+ → 4-Amino-2-methyl-5-phosphomethylpyrimidine + 2 Formate + 3 H+ + NADH  (cytoplasm)
   Genes: thiC [b3994]

119. phosphomethylpyrimidine kinase (PMPK), EC 2.7.4.7
   4-Amino-2-methyl-5-phosphomethylpyrimidine + ATP → 2-Methyl-4-amino-5-hydroxymethylpyrimidine diphosphate + ADP  (cytoplasm)
   Genes: thiD [b2103]

120. 2-Methyl-4-amino-5-hydroxymethylpyrimidine diphosphatase (2MAHMP)
   2-Methyl-4-amino-5-hydroxymethylpyrimidine diphosphate + H2O → 4-Amino-2-methyl-5-phosphomethylpyrimidine + H+ + Phosphate  (cytoplasm)
   Genes: cof [b0446] or nudJ [b1134]

121. aspartate 1-decarboxylase (ASP1DC), EC 4.1.1.11
   L-Aspartate + H+ → beta-Alanine + CO2  (cytoplasm)
   Genes: panD [b0131]

122. pantothenate synthase (PANTS), EC 6.3.2.1
   beta-Alanine + ATP + (R)-Pantoate → AMP + H+ + (R)-Pantothenate + Diphosphate  (cytoplasm)
   Genes: panC [b0133]

123. pantothenate kinase (PNTK), EC 2.7.1.33
   ATP + (R)-Pantothenate → D-4'-Phosphopantothenate + ADP + H+  (cytoplasm)
   Genes: coaA [b3974]

124. phosphopantothenate-cysteine ligase (PPNCL2), EC 6.3.2.5
   D-4'-Phosphopantothenate + CTP + L-Cysteine → N-((R)-4-Phosphopantothenoyl)-L-cysteine + CMP + H+ + Diphosphate  (cytoplasm)
   Genes: dfp [b3639]

125. phosphopantothenoylcysteine decarboxylase (PPCDC), EC 4.1.1.36
   N-((R)-4-Phosphopantothenoyl)-L-cysteine + H+ → CO2 + Pantetheine 4'-phosphate  (cytoplasm)
   Genes: dfp [b3639]

126. pantetheine-phosphate adenylyltransferase (PTPATi), EC 2.7.7.3
   ATP + H+ + Pantetheine 4'-phosphate → Dephospho-CoA + Diphosphate  (cytoplasm)
   Genes: coaD [b3634]

127. dephospho-CoA kinase (DPCOAK), EC 2.7.1.24
   ATP + Dephospho-CoA → ADP + CoA + H+  (cytoplasm)
   Genes: coaE [b0103]

128. triphosphoribosyl-dephospho-CoA synthase (TPRDCOAS), EC 2.4.2.52
   ATP + Dephospho-CoA → 2'-(5''-triphosphoribosyl)-3'-dephospho-CoA + Adenine  (cytoplasm)
   Genes: citG [b0613]

129. L-aspartate oxidase (ASPO3)
   L-Aspartate + Ubiquinone-8 → H+ + Iminoaspartate + Ubiquinol-8  (cytoplasm)
   Genes: nadB [b2574]

130. quinolinate synthase (QULNS), EC 2.5.1.72
   Dihydroxyacetone phosphate + Iminoaspartate → 2 H2O + Phosphate + Quinolinate  (cytoplasm)
   Genes: nadA [b0750]

131. nicotinate-nucleotide diphosphorylase (carboxylating) (NNDPR), EC 2.4.2.19
   2 H+ + 5-Phospho-alpha-D-ribose 1-diphosphate + Quinolinate → CO2 + Nicotinate D-ribonucleotide + Diphosphate  (cytoplasm)
   Genes: nadC [b0109]

132. Nicotinate-nucleotide dimethylbenzimidazole phosphoribosyltransferase (NNDMBRT), EC 2.4.2.21
   5,6-Dimethylbenzimidazole + Nicotinate D-ribonucleotide → N1-(5-Phospho-alpha-D-ribosyl)-5,6-dimethylbenzimidazole + H+ + Nicotinate  (cytoplasm)
   Genes: cobT [b1991]

133. alpha-ribazole 5-phosphate phosphatase (RZ5PP), EC 3.1.3.73
   N1-(5-Phospho-alpha-D-ribosyl)-5,6-dimethylbenzimidazole + H2O → Phosphate + N1-(alpha-D-ribosyl)-5,6-dimethylbenzimidazole  (cytoplasm)
   Genes: cobC [b0638]

134. Adenosylcobalamin 5'-phosphate synthase (ADOCBLS), EC 2.7.8.26
   Adenosine-GDP-cobinamide + N1-(alpha-D-ribosyl)-5,6-dimethylbenzimidazole → Adenosylcobalamin + GMP + H+  (cytoplasm)
   Genes: cobS [b1992]

135. cob(I)alamin adenosyltransferase (CBLAT), EC 2.5.1.17
   ATP + Cob(I)alamin + H+ ⇌ Adenosylcobalamin + Inorganic triphosphate  (cytoplasm)
   Genes: btuR [b1270]

136. Cobinamide adenyltransferase (CBIAT), EC 2.5.1.17
   ATP + Cobinamide + H+ ⇌ Adenosyl cobinamide + Inorganic triphosphate  (cytoplasm)
   Genes: btuR [b1270]

137. Adenosyl cobinamide kinase (ADOCBIK), EC 2.7.1.156
   Adenosyl cobinamide + ATP → Adenosyl cobinamide phosphate + ADP + H+  (cytoplasm)
   Genes: cobU [b1993]

138. Adenosyl cobinamide phosphate guanyltransferase (ACBIPGT), EC 2.7.7.62
   Adenosyl cobinamide phosphate + GTP + H+ → Adenosine-GDP-cobinamide + Diphosphate  (cytoplasm)
   Genes: cobU [b1993]

139. nicotinic acid mononucleotide pyrophosphorylase (NAMNPP), EC 2.4.2.11
   ATP + H2O + Nicotinate + 5-Phospho-alpha-D-ribose 1-diphosphate → ADP + Nicotinate D-ribonucleotide + Phosphate + Diphosphate  (cytoplasm)
   Genes: pncB [b0931]

140. L-aspartate oxidase (ASPO4)
   L-Aspartate + Menaquinone 8 → H+ + Iminoaspartate + Menaquinol 8  (cytoplasm)
   Genes: nadB [b2574]

141. L-aspartate oxidase (ASPO5), EC 1.5.99
   L-Aspartate + Fumarate → H+ + Iminoaspartate + Succinate  (cytoplasm)
   Genes: nadB [b2574]

142. L-aspartate oxidase (ASPO6), EC 1.4.3.16
   L-Aspartate + O2 → H+ + Hydrogen peroxide + Iminoaspartate  (cytoplasm)
   Genes: nadB [b2574]

143. Biotin sulfoxide reductase (BSORx)
   d-biotin d-sulfoxide + H+ + NADH → Biotin + H2O + NAD+  (cytoplasm)
   Genes: bisC [b3551]

144. Biotin sulfoxide reductase (BSORy), EC 1.-.-.-
   d-biotin d-sulfoxide + H+ + NADPH → Biotin + H2O + NADP+  (cytoplasm)
   Genes: bisC [b3551]

145. Chorismate pyruvate lyase (CHRPL), EC 4.1.3.40
   chorismate → 4-Hydroxybenzoate + Pyruvate  (cytoplasm)
   Genes: ubiC [b4039]

146. cyclic pyranopterin monophosphate synthase (CPMPS), EC 4.1.99.18
   GTP + H2O → cyclic pyranopterin monophosphate + Diphosphate  (cytoplasm)
   Genes: moaA [b0781] and moaC [b0783]

147. 3,4-Dihydroxy-2-butanone-4-phosphate synthase (DB4PS), EC 4.1.99.12
   D-Ribulose 5-phosphate → 3,4-dihydroxy-2-butanone 4-phosphate + Formate + H+  (cytoplasm)
   Genes: ribB [b3041]

148. riboflavin synthase (RBFSa), EC 2.5.1.9
   4-(1-D-Ribitylamino)-5-aminouracil + 3,4-dihydroxy-2-butanone 4-phosphate → 6,7-Dimethyl-8-(1-D-ribityl)lumazine + 2 H2O + Phosphate  (cytoplasm)
   Genes: ribC [b1662]

149. riboflavin synthase (RBFSb), EC 2.5.1.9
   2 6,7-Dimethyl-8-(1-D-ribityl)lumazine → 4-(1-D-Ribitylamino)-5-aminouracil + Riboflavin  (cytoplasm)
   Genes: ribE [b0415]

150. flavin reductase (FLVR), EC 1.5.1.30
   H+ + NADPH + Riboflavin → NADP+ + Reduced riboflavin  (cytoplasm)
   Genes: fre [b3844] or (cysI [b2763] and cysJ [b2764])

151. flavin reductase (NAD) (FLVRx), EC 1.5.1.30
   H+ + NADH + Riboflavin → NAD+ + Reduced riboflavin  (cytoplasm)
   Genes: fre [b3844]

152. riboflavin kinase (RBFK), EC 2.7.1.26
   ATP + Riboflavin → ADP + FMN + H+  (cytoplasm)
   Genes: ribF [b0025]

153. FMN adenylyltransferase (FMNAT), EC 2.7.7.2
   ATP + FMN + H+ → FAD + Diphosphate  (cytoplasm)
   Genes: ribF [b0025]

154. FMN reductase (FMNRx), EC 1.5.1.-, 1.5.1.36, 1.5.1.39
   FMN + H+ + NADH → Reduced FMN + NAD+  (cytoplasm)
   Genes: ssuE [b0937] or fre [b3844]

155. FMN reductase (FMNRx2), EC 1.5.1.-, 1.5.1.38, 1.5.1.39
   FMN + H+ + NADPH → Reduced FMN + NADP+  (cytoplasm)
   Genes: fre [b3844] or ssuE [b0937] or (cysI [b2763] and cysJ [b2764])

156. 2,3-dihydroxybenzoylserine hydrolase (DHBSH)
   2,3-dihydroxybenzoylserine + H2O → 2,3-Dihydroxybenzoate + L-Serine  (cytoplasm)

157. 2,3-dihydro-2,3-dihydroxybenzoate dehydrogenase (DHBD), EC 1.3.1.28
   2,3-Dihydro-2,3-dihydroxybenzoate + NAD+ ⇌ 2,3-Dihydroxybenzoate + H+ + NADH  (cytoplasm)
   Genes: entA [b0596]

158. 2,3-dihydroxybenzoate adenylate synthase (DHBS), EC 2.7.7.58
   2,3-Dihydroxybenzoate + ATP + H+ → (2,3-Dihydroxybenzoyl)adenylate + Diphosphate  (cytoplasm)
   Genes: entE [b0594]

159. enterochelin synthase (ENTCS)
   3 (2,3-Dihydroxybenzoyl)adenylate + 3 L-seryl-AMP → 6 AMP + Enterochelin + 9 H+  (cytoplasm)
   Genes: entD [b0583]

160. (L-seryl)adenylate synthase (SERASr)
   ATP + H+ + L-Serine ⇌ Diphosphate + L-seryl-AMP  (cytoplasm)
   Genes: entF [b0586]

161. 1-Deoxy-D-xylulose kinase (DXYLK), EC 2.7.1
   ATP + 1-deoxy-D-xylulose → ADP + 1-deoxy-D-xylulose 5-phosphate + H+  (cytoplasm)
   Genes: xylB [b3564]

162. Erythrose 4-phosphate dehydrogenase (E4PD), EC 1.2.1.72
   D-Erythrose 4-phosphate + H2O + NAD+ ⇌ 4-Phospho-D-erythronate + 2 H+ + NADH  (cytoplasm)
   Genes: epd [b2927] or gapA [b1779]

163. Erythronate 4-phosphate (4per) dehydrogenase (PERD), EC 1.1.1.290
   4-Phospho-D-erythronate + NAD+ ⇌ H+ + NADH + 2-Oxo-3-hydroxy-4-phosphobutanoate  (cytoplasm)
   Genes: pdxB [b2320]

164. FAD reductase (FADRx), EC 1.5.1.36, 1.5.1.37, 1.5.1.45
   FAD + H+ + NADH → FADH2 + NAD+  (cytoplasm)
   Genes: fre [b3844]

165. FAD reductase (FADRx2), EC 1.5.1.30, 1.5.1.45
   FAD + H+ + NADPH → FADH2 + NADP+  (cytoplasm)
   Genes: cysI [b2763] and cysJ [b2764]

166. GDP diphosphokinase (GDPDPK), EC 2.7.6.5
   ATP + GDP → AMP + H+ + Guanosine 3',5'-bis(diphosphate)  (cytoplasm)
   Genes: relA [b2784] or spoT [b3650]

167. guanosine-3',5'-bis(diphosphate) 3'-diphosphatase (PPGPPDP), EC 3.1.7.2
   H2O + Guanosine 3',5'-bis(diphosphate) → GDP + Diphosphate  (cytoplasm)
   Genes: spoT [b3650]

168. glutathione hydralase (periplasmic) (GTHRDHpp), EC 3.4.19, 3.4.19.13
   Reduced glutathione + H2O → Cys-Gly + L-Glutamate  (periplasm)
   Genes: ggt [b3447]

169. GTP cyclohydrolase I (GTPCI), EC 3.5.4.16
   GTP + H2O → 2-Amino-4-hydroxy-6-(erythro-1,2,3-trihydroxypropyl)dihydropteridine triphosphate + Formate + H+  (cytoplasm)
   Genes: folE [b2153]

170. 6-carboxy-5,6,7,8-tetrahydropterin synthase (CPH4S), EC 4.1.2.50
   2-Amino-4-hydroxy-6-(erythro-1,2,3-trihydroxypropyl)dihydropteridine triphosphate + H2O → Acetaldehyde + 6-carboxy-5,6,7,8-tetrahydropterin + H+ + Inorganic triphosphate  (cytoplasm)
   Genes: queD [b2765]

171. 7-deaza-7-carboxyguanine synthase (CDGS), EC 4.3.99.3
   6-carboxy-5,6,7,8-tetrahydropterin + H+ → 7-deaza-7-carboxyguanine + Ammonium  (cytoplasm)

172. 7-cyano-7-carbaguanine synthase (CCGS), EC 6.3.4.20
   ATP + 7-deaza-7-carboxyguanine + Ammonium → ADP + H+ + H2O + Phosphate + 7-cyano-7-carbaguanine  (cytoplasm)
   Genes: queC [b0444]

173. 7-cyano-7-deazaguanine reductase (CDGR), EC 1.7.1.13
   3 H+ + 2 NADPH + 7-cyano-7-carbaguanine → 2 NADP+ + 7-aminomethyl-7-deazaguanine  (cytoplasm)
   Genes: queF [b2794]

174. dihydroneopterin triphosphate 2'-epimerase (DHPTPE), EC 5.1.99.
   2-Amino-4-hydroxy-6-(erythro-1,2,3-trihydroxypropyl)dihydropteridine triphosphate ⇌ dihydromonapterin-triphosphate  (cytoplasm)
   Genes: folX [b2303]

175. Dihydroneopterin triphosphate pyrophosphatase (DNTPPA), EC 3.6.1.67
   2-Amino-4-hydroxy-6-(erythro-1,2,3-trihydroxypropyl)dihydropteridine triphosphate + H2O → Dihydroneopterin monophosphate + H+ + Diphosphate  (cytoplasm)
   Genes: mutT [b0099] or nudB [b1865]

176. Dihydroneopterin monophosphate dephosphorylase (DNMPPA), EC 3.6.1, 3.6.1.-
   Dihydroneopterin monophosphate + H2O → Dihydroneopterin + Phosphate  (cytoplasm)

177. dihydroneopterin aldolase reversible (DHNPA2r), EC 4.1.2.25
   Dihydroneopterin ⇌ 6-hydroxymethyl dihydropterin + Glycolaldehyde  (cytoplasm)
   Genes: folB [b3058]

178. 6-hydroxymethyl-dihydropterin pyrophosphokinase (HPPK2), EC 2.7.6.3
   6-hydroxymethyl dihydropterin + ATP → 6-hydroxymethyl-dihydropterin pyrophosphate + AMP + H+  (cytoplasm)
   Genes: folK [b0142]

179. Dihydroneopterin epimerase (DHNPTE)
   Dihydroneopterin ⇌ Dihydromonapterin  (cytoplasm)
   Genes: folB [b3058]

180. Dihydromonapterin reductase (DHMPTR)
   Dihydromonapterin + H+ + NADPH → NADP+ + Tetrahydromonapterin  (cytoplasm)
   Genes: folM [b1606]

181. GTP cyclohydrolase II (25drapp) (GTPCII2), EC 3.5.4.25
   GTP + 3 H2O → 2,5-Diamino-6-(ribosylamino)-4-(3H)-pyrimidinone 5'-phosphate + Formate + 2 H+ + Diphosphate  (cytoplasm)
   Genes: ribA [b1277]

182. diaminohydroxyphosphoribosylaminopryrimidine deaminase (25drapp) (DHPPDA2), EC 3.5.4.26
   2,5-Diamino-6-(ribosylamino)-4-(3H)-pyrimidinone 5'-phosphate + H+ + H2O → 5-Amino-6-(5'-phosphoribosylamino)uracil + Ammonium  (cytoplasm)
   Genes: ribD [b0414]

183. 5-amino-6-(5-phosphoribosylamino)uracil reductase (APRAUR), EC 1.1.1.193
   5-Amino-6-(5'-phosphoribosylamino)uracil + H+ + NADPH → 5-Amino-6-(5'-phosphoribitylamino)uracil + NADP+  (cytoplasm)
   Genes: ribD [b0414]

184. pyrimidine phosphatase (PMDPHT), EC 3.1.3.-, 3.1.3.104
   5-Amino-6-(5'-phosphoribitylamino)uracil + H2O → 4-(1-D-Ribitylamino)-5-aminouracil + Phosphate  (cytoplasm)

185. GTP diphosphokinase (GTPDPK), EC 2.7.6.5
   ATP + GTP → AMP + Guanosine 3'-diphosphate 5'-triphosphate + H+  (cytoplasm)
   Genes: relA [b2784]

186. guanosine 3'-diphosphate 5'-triphosphate 3'-diphosphatase (GDPTPDP), EC 3.1.7.2
   Guanosine 3'-diphosphate 5'-triphosphate + H2O → GTP + Diphosphate  (cytoplasm)
   Genes: spoT [b3650]

187. guanosine-5'-triphosphate,3'-diphosphate diphosphatase (GTPDPDP), EC 3.6.1.40
   Guanosine 3'-diphosphate 5'-triphosphate + H2O → H+ + Phosphate + Guanosine 3',5'-bis(diphosphate)  (cytoplasm)
   Genes: gpp [b3779]

188. hydroxyethylthiazole kinase (HETZK), EC 2.7.1.50
   4-Methyl-5-(2-hydroxyethyl)-thiazole + ATP → 4-Methyl-5-(2-phosphoethyl)-thiazole + ADP + H+  (cytoplasm)
   Genes: thiM [b2104]

189. hydroxymethylpyrimidine kinase (ATP) (HMPK1), EC 2.7.1.49
   4-Amino-5-hydroxymethyl-2-methylpyrimidine + ATP → 4-Amino-2-methyl-5-phosphomethylpyrimidine + ADP + H+  (cytoplasm)
   Genes: thiD [b2103] or pdxK [b2418]

190. isochorismate synthase (ICHORS), EC 5.4.99.6
   chorismate ⇌ Isochorismate  (cytoplasm)
   Genes: menF [b2265]

191. isochorismatase (ICHORT), EC 3.3.2.1
   H2O + Isochorismate → 2,3-Dihydro-2,3-dihydroxybenzoate + Pyruvate  (cytoplasm)
   Genes: entB [b0595]

192. Isochorismate Synthase (ICHORSi)
   chorismate → Isochorismate  (cytoplasm)
   Genes: entC [b0593]

193. Lipoate-ATP adenylate transferase (LIPATPT), EC 2.7.7.63, 6.3.1.20
   ATP + Lipoate → lipoyl-AMP + Diphosphate  (cytoplasm)
   Genes: lplA [b4386]

194. Lipoyl-adenylate protein ligase (LIPAMPL)
   lipoyl-AMP → AMP + lipoate (protein bound)  (cytoplasm)
   Genes: lplA [b4386]

195. Lipoyl(octanoyl) transferase (LIPOCT)
   H+ + Octanoyl-ACP (n-C8:0ACP) → acyl carrier protein + octanoate (protein bound)  (cytoplasm)
   Genes: lipB [b0630]

196. Malonyl-CoA methyltransferase (MALCOAMT)
   S-Adenosyl-L-methionine + Malonyl-CoA → S-Adenosyl-L-homocysteine + malonyl-CoA methyl ester  (cytoplasm)
   Genes: bioC [b0777]

197. 3-Oxo-glutaryl-[ACP] methyl ester synthase (OGMEACPS)
   H+ + Malonyl-[acyl-carrier protein] + malonyl-CoA methyl ester → CO2 + CoA + 3-Oxo-glutaryl-[acyl-carrier protein] methyl ester  (cytoplasm)
   Genes: fabH [b1091]

198. 3-Oxo-glutaryl-[ACP] methyl ester reductase (OGMEACPR), EC 1.1.1.100
   H+ + NADPH + 3-Oxo-glutaryl-[acyl-carrier protein] methyl ester → 3-Hydroxyglutaryl-[acyl-carrier protein] methyl ester + NADP+  (cytoplasm)
   Genes: fabG [b1093]

199. 3-Oxo-glutaryl-[ACP] methyl ester dehydratase (OGMEACPD), EC 4.2.1.59
   3-Hydroxyglutaryl-[acyl-carrier protein] methyl ester → Enoylglutaryl-[acyl-carrier protein] methyl ester + H2O  (cytoplasm)
   Genes: fabZ [b0180]

200. Enoylglutaryl-[ACP] methyl ester reductase (EGMEACPR), EC 1.3.1.10
   Enoylglutaryl-[acyl-carrier protein] methyl ester + H+ + NADPH → Glutaryl-[acyl-carrier protein] methyl ester + NADP+  (cytoplasm)
   Genes: fabI [b1288]

201. 3-Oxo-pimeloyl-[ACP] methyl ester synthase (OPMEACPS), EC 2.3.1.41
   Glutaryl-[acyl-carrier protein] methyl ester + H+ + Malonyl-[acyl-carrier protein] → acyl carrier protein + CO2 + 3-Oxo-pimeloyl-[acyl-carrier protein] methyl ester  (cytoplasm)
   Genes: fabB [b2323]

202. 3-Oxo-pimeloyl-[ACP] methyl ester reductase (OPMEACPR), EC 1.1.1.100
   H+ + NADPH + 3-Oxo-pimeloyl-[acyl-carrier protein] methyl ester → 3-Hydroxypimeloyl-[acyl-carrier protein] methyl ester + NADP+  (cytoplasm)
   Genes: fabG [b1093]

203. 3-Oxo-pimeloyl-[ACP] methyl ester dehydratase (OPMEACPD), EC 4.2.1.59
   3-Hydroxypimeloyl-[acyl-carrier protein] methyl ester → Enoylpimeloyl-[acyl-carrier protein] methyl ester + H2O  (cytoplasm)
   Genes: fabZ [b0180]

204. Enoylpimeloyl-[ACP] methyl ester reductase (EPMEACPR), EC 1.3.1.10
   Enoylpimeloyl-[acyl-carrier protein] methyl ester + H+ + NADPH → NADP+ + Pimeloyl-[acyl-carrier protein] methyl ester  (cytoplasm)
   Genes: fabI [b1288]

205. Pimeloyl-[ACP] methyl ester esterase (PMEACPE), EC 3.1.1.85
   H2O + Pimeloyl-[acyl-carrier protein] methyl ester → Methanol + Pimeloyl-[acyl-carrier protein]  (cytoplasm)
   Genes: bioH [b3412]

206. 3-methyl-2-oxobutanoate hydroxymethyltransferase (MOHMT), EC 2.1.2.11
   3-Methyl-2-oxobutanoate + H2O + 5,10-Methylenetetrahydrofolate → 2-Dehydropantoate + 5,6,7,8-Tetrahydrofolate  (cytoplasm)
   Genes: panB [b0134]

207. 2-dehydropantoate 2-reductase (DPR), EC 1.1.1.169
   2-Dehydropantoate + H+ + NADPH → NADP+ + (R)-Pantoate  (cytoplasm)
   Genes: panE [b0425] or ilvC [b3774]

208. NAD diphosphatase (NADDP), EC 3.6.1.22
   H2O + NAD+ → AMP + 2 H+ + NMN  (cytoplasm)
   Genes: nudC [b3996] or ligA [b2411]

209. nicotinamide-nucleotide adenylyltransferase (NMNAT), EC 2.7.7.1
   ATP + H+ + NMN → NAD+ + Diphosphate  (cytoplasm)
   Genes: nadR [b4390] or nadD [b0639]

210. nicotinamide-nucleotide amidase (NMNDA), EC 3.5.1.42
   H2O + NMN → Ammonium + Nicotinate D-ribonucleotide  (cytoplasm)

211. NMN nucleosidase (NMNN), EC 3.2.2.14
   H2O + NMN → H+ + Nicotinamide + alpha-D-Ribose 5-phosphate  (cytoplasm)

212. nicotinamidase (NNAM), EC 3.5.1.19
   H2O + Nicotinamide → Nicotinate + Ammonium  (cytoplasm)
   Genes: pncA [b1768]

213. NAD kinase (NADK), EC 2.7.1.23
   ATP + NAD+ → ADP + H+ + NADP+  (cytoplasm)
   Genes: nadK [b2615]

214. NAD nucleosidase (NADN), EC 3.2.2.5
   H2O + NAD+ → ADPribose + H+ + Nicotinamide  (cytoplasm)

215. NADP phosphatase (NADPPPS), EC 3.1.3.-, 3.1.3.1, 3.1.3.2
   H2O + NADP+ → NAD+ + Phosphate  (cytoplasm)

216. NAD synthase (nh3) (NADS1), EC 6.3.1.5
   ATP + Deamino-NAD+ + Ammonium → AMP + H+ + NAD+ + Diphosphate  (cytoplasm)
   Genes: nadE [b1740]

217. Octanoate non-lipoylated apo domain ligase (OCTNLL)
   ATP + H+ + octanoate (n-C8:0) → AMP + octanoate (protein bound) + Diphosphate  (cytoplasm)
   Genes: lplA [b4386]

218. thiamine kinase (TMK), EC 2.7.1.89
   ATP + Thiamin → ADP + H+ + Thiamin monophosphate  (cytoplasm)
   Genes: thiK [b1106]

219. tyrosine lyase (TYRL), EC 4.1.99.19
   S-Adenosyl-L-methionine + NADPH + L-Tyrosine → p-Cresol + 5'-Deoxyadenosine + dehydroglycine + H+ + L-Methionine + NADP+  (cytoplasm)
   Genes: thiG [b3991]